# Fatty acid degradation - Synechococcus sp. CBW1002
KEGG pathway synz00071
Organism: Synechococcus sp. CBW1002 (Prokaryotes > Bacteria > Cyanobacteriota > Synechococcus)
The steps and any description are KEGG's general ones. This genome's genes are matched to them by orthology.
Only part of this genome's gene assignments is listed here.
Class: Metabolism > Lipid metabolism

[Reactions]
* Primary alcohol <=> Aldehyde. Primary alcohol + NAD+ <=> Aldehyde + NADH + H+ (R00623, EC 1.1.1.1). Catalysed by S-(hydroxymethyl)glutathione dehydrogenase / alcohol dehydrogenase: H8F24_04455.
